Glycine, serine and threonine metabolism in Chlamydia pneumoniae TW-183
Subsystem of 182082.4 (emmamglass/PATHGENN), a genome-scale metabolic model of Chlamydia pneumoniae TW-183. It holds 7 reactions and 8 genes.
The model file names no subsystems; reactions are grouped by the subsystem or pathway that their identifiers have in BiGG, VMH, KEGG or MetaCyc, so a group may be only a fragment of its pathway.
The model names genes by KEGG entries, such as cpn:CPn1049. These are probably homologs, not this organism's own genes.

1. Aspartate Kinase (rxn27724_c), EC 2.7.2.4
   ATP + L-Aspartate <-> ADP + 4-Phospho-L-aspartate  (cytosol)
   Genes: cpn:CPn1049

2. Aspartate-Semialdehyde Dehydrogenase (rxn33374_c), EC 1.2.1.11
   4-Phospho-L-aspartate + NADPH + H+ <-> L-Aspartate4-semialdehyde + NADP + Phosphate  (cytosol)
   Genes: cpn:CPn1048 or kci:CKCE_0405

3. dihydrolipoylprotein:NAD+ oxidoreductase (rxn30386_c), EC 1.8.1.4
   Dihydrolipolprotein + NAD <-> Lipoylprotein + NADH + H+  (cytosol)
   Genes: cpt:CpB0862

4. 5,10-Methylenetetrahydrofolate:glycine hydroxymethyltransferase (rxn38130_c), EC 2.1.2.1
   L-Serine + Tetrahydrofolate <-> H2O + Glycine + 5-10-Methylenetetrahydrofolate  (cytosol)
   Genes: cpn:CPn0521

5. R09800 (rxn16641_c), EC 3.5.4.44
   Ectoine + H2O <-> (2S)-2-acetamido-4-aminobutanoate  (cytosol)
   Genes: hadh:FRZ61_08310

6. Cdp-Diacylglycerol:L-Serine 3-Phosphatidyltransferase (rxn06044_c), EC 2.7.8.8
   L-Serine + CDP-diacylglycerol <-> CMP + H+ + ps_BS  (cytosol)
   Genes: cpn:CPn0983

7. Creatine amidinohydrolase (rxn01142_c), EC 3.5.3.3
   Creatine + H2O -> Urea + Sarcosine  (cytosol)
   Genes: mamo:A6B35_32655

Genes: cpn:CPn1048, kci:CKCE_0405, cpn:CPn1049, cpt:CpB0862, cpn:CPn0521, hadh:FRZ61_08310, cpn:CPn0983, mamo:A6B35_32655